blankName (saracardoso/Metabolic_Models): Drug metabolism (part 1 of 4)
Organism: Homo sapiens
572 reactions and 55 genes.

1. uptake of 1-OH-midazolam-glucuronide into hepatocytes (MAR12336)
   1'-OH-midazolam-glucuronide [extracellular] => 1'-OH-midazolam-glucuronide [cytosol]
   Evidence: PMID 17498391 Closed in the default model.

2. beta oxidation of 3-S-hydroxy-pravastatin-CoA to tatranor-CoA derivative in hepatocytes, mitochondria (MAR12371), EC 1.3.99.-, 4.2.1.17, 1.1.1.211, 2.3.1.16
   2 CoA + 2 FAD + 2 H2O + 2 NAD+ + 3'-S-hydroxy-pravastatin-CoA => 2 acetyl-CoA + 2 FADH2 + 2 H+ + 2 NADH + O2 + 3'-S-hydroxy-pravastatin-tetranor-CoA  (mitochondria)
   Genes: ACADVL or HADHA or HADHB
   Evidence: PMID 1680649

3. 3HPVSTETCOAitm (MAR12897)
   3'-S-hydroxy-pravastatin-tetranor-CoA [mitochondria] <=> 3'-S-hydroxy-pravastatin-tetranor-CoA [cytosol]

4. 3HPVSTEThc (MAR12992)
   H2O + 3'-S-hydroxy-pravastatin-tetranor-CoA => CoA + H+ + 3'-S-hydroxy-pravastatin-tetranor  (cytosol)

5. efflux of 3-S-hydroxy-pravastatin-tetranor into bile (MAR12373)
   ATP [cytosol] + H2O [cytosol] + 3'-S-hydroxy-pravastatin-tetranor [cytosol] => ADP [cytosol] + H+ [cytosol] + Pi [cytosol] + 3'-S-hydroxy-pravastatin-tetranor [extracellular]
   Genes: ABCC2 or ABCB11 or ABCG2
   Evidence: PMID 16714062, 17177112 Closed in the default model.

6. exit of 3-S-hydroxy-pravastatin-tetranor into hepatic vein (MAR12374)
   3'-S-hydroxy-pravastatin-tetranor [cytosol] <=> 3'-S-hydroxy-pravastatin-tetranor [extracellular]
   Evidence: PMID 1680649, 11192473, 9804052, 16714062, 18563955

7. formation of 3-methoxy-acetaminophen in hepatocytes (MAR12386)
   SAM + 3-hydroxy-acetaminophen => H+ + SAH + 3-methoxy-acetaminophen  (cytosol)
   Evidence: PMID 6705983, 3936286, 12418493 Closed in the default model.

8. sulphation of 3-methoxy-acetaminophen in hepatocytes (MAR12836)
   PAPS + SAH + 3-methoxy-acetaminophen => PAP + SAM + sulphate-conjugate-3-methoxy-acetaminophen  (cytosol)
   Evidence: PMID 1026559, 11215692 Closed in the default model.

9. efflux of sulphate-conjugate-3-methoxy-acetaminophen into hepatic vein (MAR12837)
   ATP [cytosol] + H2O [cytosol] + sulphate-conjugate-3-methoxy-acetaminophen [cytosol] => ADP [cytosol] + H+ [cytosol] + Pi [cytosol] + sulphate-conjugate-3-methoxy-acetaminophen [extracellular]
   Evidence: PMID 1026559, 11215692 Closed in the default model.

10. 3MEACMPitr (MAR12901)
   3-methoxy-acetaminophen [cytosol] => 3-methoxy-acetaminophen [endoplasmic reticulum] Closed in the default model.

11. glucuronidation of 3-methoxy-acetaminophen in hepatocytes (MAR12728), EC 2.4.1.17
   SAH + UDP-glucuronate + 3-methoxy-acetaminophen => SAM + UDP + glucuronide-conjugate of 3-methoxy-acetaminophen  (endoplasmic reticulum)
   Genes: UGT1A6 or UGT1A9 or UGT1A1
   Evidence: PMID 1026559, 11215692 Closed in the default model.

12. efflux of 3-OH-acetaminophen into hepatic vein (MAR12388)
   ATP [cytosol] + H2O [cytosol] + 3-hydroxy-acetaminophen [cytosol] => ADP [cytosol] + H+ [cytosol] + Pi [cytosol] + 3-hydroxy-acetaminophen [extracellular]
   Evidence: PMID 1026559, 11215692 Closed in the default model.

13. oxidation of 3-alpha-iso-pravastatin to 5,6-epoxy-3-alpha-iso-pravastatin in hepatocytes (MAR12409), EC 1.14.13.-
   H+ + NADPH + O2 + 3-alpha-iso-pravastatin => H2O + NADP+ + 5,6-epoxy-3-alpha-iso-pravastatin  (endoplasmic reticulum)
   Genes: CYP3A4
   Evidence: PMID 9929499, 1680649, 9804052, 11192474 Closed in the default model.

14. 56EPPVSitr (MAR12909)
   5,6-epoxy-3-alpha-iso-pravastatin [endoplasmic reticulum] => 5,6-epoxy-3-alpha-iso-pravastatin [cytosol] Closed in the default model.

15. efflux of 5,6-epoxy-3-alpha-iso-pravastatin into bile (MAR12410)
   ATP [cytosol] + H2O [cytosol] + 5,6-epoxy-3-alpha-iso-pravastatin [cytosol] => ADP [cytosol] + H+ [cytosol] + Pi [cytosol] + 5,6-epoxy-3-alpha-iso-pravastatin [extracellular]
   Genes: ABCC2 or ABCB11 or ABCG2
   Evidence: PMID 16714062, 17177112 Closed in the default model.

16. exit of 5,6-epoxy-3-alpha-iso-pravastatin into hepatic vein (MAR12411)
   5,6-epoxy-3-alpha-iso-pravastatin [cytosol] => 5,6-epoxy-3-alpha-iso-pravastatin [extracellular]
   Evidence: PMID 1680649, 11192473, 9804052, 16714062, 18563955 Closed in the default model.

17. exit of 5-hydroxy-fluvastatin-glucuronide into hepatic vein for excretion in urine (MAR12413)
   5-hydroxy-fluvastatin-glucuronide [cytosol] => 5-hydroxy-fluvastatin-glucuronide [extracellular]
   Evidence: PMID 8104114, 11368292 Closed in the default model.

18. conversion of 6-beta-carboxy simvastatin lactone to acid form (MAR12425), EC 3.1.1.2
   H2O + 6'-beta-carboxy-simvastatin-lactone form => H+ + 6'-beta-carboxy-simvastatin-acid form  (cytosol)
   Genes: PON3
   Evidence: PMID 1976071, 9321523 Closed in the default model.

19. efflux of 6-beta-carboxy-simvastatin-acid form into bile (MAR12426)
   ATP [cytosol] + H2O [cytosol] + 6'-beta-carboxy-simvastatin-acid form [cytosol] => ADP [cytosol] + H+ [cytosol] + Pi [cytosol] + 6'-beta-carboxy-simvastatin-acid form [extracellular] Closed in the default model.

20. uptake of 6-beta-hydroxy-lovastatin by hepatocytes (MAR12433)
   6'-beta-hydroxy-lovastatin lactone form [extracellular] <=> 6'-beta-hydroxy-lovastatin lactone form [cytosol]
   Evidence: PMID 16714062, 19785645

21. conversion of lactone form of 6-beta-hydroxy-lovastatin to acid form (MAR12432), EC 3.1.1.2
   H2O + 6'-beta-hydroxy-lovastatin lactone form => H+ + 6'-beta-hydroxy-lovastatin-acid form  (cytosol)
   Genes: PON3
   Evidence: PMID 7905377

22. acid catalyzed rearrangement of 6-beta-hydroxy-lovastatin-acid form (MAR12753)
   6'-beta-hydroxy-lovastatin-acid form => 3'-hydroxy-iso-delta-4',5'-hydroxy acid form of lovastatin  (cytosol)
   Evidence: PMID 7905377

23. release of 3-hydroxy-iso-delta-4,5-hydroxy acid form of lovastatin into bile (MAR12754)
   ATP [cytosol] + H2O [cytosol] + 3'-hydroxy-iso-delta-4',5'-hydroxy acid form of lovastatin [cytosol] => ADP [cytosol] + H+ [cytosol] + Pi [cytosol] + 3'-hydroxy-iso-delta-4',5'-hydroxy acid form of lovastatin [extracellular]
   Genes: ABCB1

24. conversion of 6-beta-hydroxy-methyl simvastatin lactone to acid form (MAR12434), EC 3.1.1.2
   H2O + 6'-beta-hydroxy-methyl-simvastatin-lactone form => H+ + 6'-beta-hydroxy-methyl-simvastatin-acid form  (cytosol)
   Genes: PON3
   Evidence: PMID 1976071, 9321523 Closed in the default model.

25. efflux of 6-beta-hydroxy-methyl-simvastatin-acid into bile (MAR12435)
   ATP [cytosol] + H2O [cytosol] + 6'-beta-hydroxy-methyl-simvastatin-acid form [cytosol] => ADP [cytosol] + H+ [cytosol] + Pi [cytosol] + 6'-beta-hydroxy-methyl-simvastatin-acid form [extracellular] Closed in the default model.

26. uptake of 6-exomethylene-lovastatin by hepatocytes (MAR12442)
   6'-exomethylene-lovastatin lactone form [extracellular] <=> 6'-exomethylene-lovastatin lactone form [cytosol]
   Evidence: PMID 16714062, 19785645

27. conversion of lactone form of 6-exomethylene-lovastatin to acid form (MAR12440), EC 3.1.1.2
   H2O + 6'-exomethylene-lovastatin lactone form => H+ + 6'-exomethylene-lovastatin-acid form  (cytosol)
   Genes: PON3
   Evidence: PMID 9929499, 15772423, 1929403

28. release of 6-exomethylene-lovastatin-acid form into bile (MAR12441)
   ATP [cytosol] + H2O [cytosol] + 6'-exomethylene-lovastatin-acid form [cytosol] => ADP [cytosol] + H+ [cytosol] + Pi [cytosol] + 6'-exomethylene-lovastatin-acid form [extracellular]
   Genes: ABCB1

29. exit of 6-hydroxy-fluvastatin-glucuronide into hepatic vein for excretion in urine (MAR12445)
   6-hydroxy-fluvastatin-glucuronide [cytosol] => 6-hydroxy-fluvastatin-glucuronide [extracellular]
   Evidence: PMID 8104114, 11368292 Closed in the default model.

30. efflux of 6-hydroxy-fluvastatin into bile for excretion into faeces (MAR12447)
   ATP [cytosol] + H2O [cytosol] + 6-hydroxy-fluvastatin [cytosol] => ADP [cytosol] + H+ [cytosol] + Pi [cytosol] + 6-hydroxy-fluvastatin [extracellular] Closed in the default model.

31. oxidation of 3-alpha-iso-pravastatin to 7-hydroxy-3-alpha-iso-pravastatin in hepatocytes (MAR12457), EC 1.14.13.-
   H+ + NADPH + O2 + 3-alpha-iso-pravastatin => H2O + NADP+ + 7-hydroxy-3-alpha-iso-pravastatin  (endoplasmic reticulum)
   Genes: CYP3A4
   Evidence: PMID 9929499, 1680649, 9804052, 11192474 Closed in the default model.

32. 7HPVSitr (MAR12925)
   7-hydroxy-3-alpha-iso-pravastatin [endoplasmic reticulum] => 7-hydroxy-3-alpha-iso-pravastatin [cytosol] Closed in the default model.

33. efflux of 7-hydroxy-3-alpha-iso-pravastatin into bile (MAR12458)
   ATP [cytosol] + H2O [cytosol] + 7-hydroxy-3-alpha-iso-pravastatin [cytosol] => ADP [cytosol] + H+ [cytosol] + Pi [cytosol] + 7-hydroxy-3-alpha-iso-pravastatin [extracellular]
   Genes: ABCC2 or ABCB11 or ABCG2
   Evidence: PMID 16714062, 17177112 Closed in the default model.

34. exit of 7-hydroxy-3-alpha-iso-pravastatin into hepatic vein (MAR12459)
   7-hydroxy-3-alpha-iso-pravastatin [cytosol] => 7-hydroxy-3-alpha-iso-pravastatin [extracellular]
   Evidence: PMID 1680649, 11192473, 9804052, 16714062, 18563955 Closed in the default model.

35. uptake of allopurinol by the enterocytes (MAR12460)
   H+ [extracellular] + allopurinol [extracellular] => H+ [cytosol] + allopurinol [cytosol]
   Genes: SLC28A3
   Evidence: PMID 17655371 Closed in the default model.

36. oxidation of allopurinol to oxypurinol in hepatocytes (MAR12472), EC 1.17.3.2, 1.2.3.1
   H2O + O2 + allopurinol => H2O2 + oxypurinol  (cytosol)
   Genes: AOX1 or XDH
   Evidence: PMID 17655371

37. conjugation of oxypurinol to oxypurinol-1-riboside (MAR12802)
   oxypurinol + udp-ribose => H+ + UDP + oxypurinol-1-riboside  (cytosol)
   Evidence: PMID 17655371 Closed in the default model.

38. release of oxypurinol-1-riboside into hepatic vein (MAR12804)
   oxypurinol-1-riboside [cytosol] => oxypurinol-1-riboside [extracellular]
   Evidence: PMID 17655371 Closed in the default model.

39. conjugation of oxypurinol to oxypurinol-7-riboside (MAR12803)
   oxypurinol + udp-ribose => H+ + UDP + oxypurinol-7-riboside  (cytosol)
   Evidence: PMID 17655371 Closed in the default model.

40. release of oxypurinol-7-riboside into hepatic vein (MAR12805)
   oxypurinol-7-riboside [cytosol] => oxypurinol-7-riboside [extracellular]
   Evidence: PMID 17655371 Closed in the default model.

41. release of oxypurinol into portal blood (MAR12807)
   H+ [cytosol] + oxypurinol [cytosol] <=> H+ [extracellular] + oxypurinol [extracellular]
   Evidence: PMID 17655371

42. uptake of oxypurinol by hepatocytes (MAR12806)
   oxypurinol [extracellular] => oxypurinol [cytosol]
   Genes: SLC22A7
   Evidence: PMID 17655371 Closed in the default model.

43. uptake of allopurinol by the hepatocytes (MAR12473)
   allopurinol [extracellular] <=> allopurinol [cytosol]
   Genes: SLC22A7
   Evidence: PMID 17655371

44. uptake of allopurinol by the enterocytes (MAR12471)
   Na+ [extracellular] + allopurinol [extracellular] => Na+ [cytosol] + allopurinol [cytosol]
   Genes: SLC28A2 or SLC28A1 or SLC28A3
   Evidence: PMID 14625347, 17722647 Closed in the default model.

45. efflux of AM1Ac-cyclosporine into hepatic vein (MAR12480)
   AM1Ac (cyclosporine) [cytosol] => AM1Ac (cyclosporine) [extracellular]
   Evidence: PMID 1788988, 8361996, 8595701, 3276417 Closed in the default model.

46. efflux of AM1c-glucuronide into bile (MAR12496)
   ATP [cytosol] + H2O [cytosol] + AM1c-glucuronide (cyclosporine) [cytosol] => ADP [cytosol] + H+ [cytosol] + Pi [cytosol] + AM1c-glucuronide (cyclosporine) [extracellular]
   Evidence: PMID 8361996, 8595701, 3276417, 1788988 Closed in the default model.

47. release of S-carboxy ibuprofen glucuronide into hepatic vein (MAR12526)
   S-carboxy ibuprofen glucuronide [cytosol] => S-carboxy ibuprofen glucuronide [extracellular]
   Evidence: PMID 9515184 Closed in the default model.

48. de-lactonization of cerivastatin-M31 to cerivastatin-M23 in hepatocytes (MAR12561)
   H+ + H2O + SAH + cerivastatin-M31 => SAM + cerivastatin-M23  (cytosol)
   Evidence: PMID 9172950, 11950779, 15801541 Closed in the default model.

49. efflux of cerivastatin-M23 into bile (MAR12545)
   ATP [cytosol] + H2O [cytosol] + cerivastatin-M23 [cytosol] => ADP [cytosol] + H+ [cytosol] + Pi [cytosol] + cerivastatin-M23 [extracellular]
   Genes: ABCG2 Closed in the default model.

50. exit of cerivastatin-M23 into hepatic vein (MAR12546)
   cerivastatin-M23 [cytosol] => cerivastatin-M23 [extracellular]
   Evidence: PMID 10976657 Closed in the default model.

51. exit of deoxy-fluvastatin-dinor into hepatic vein for excretion in urine (MAR12563)
   deoxy-fluvastatin-dinor [cytosol] => deoxy-fluvastatin-dinor [extracellular]
   Evidence: PMID 8104114, 11368292 Closed in the default model.

52. efflux of N-desisopropyl-fluvastatin into bile for excretion into faeces (MAR12565)
   ATP [cytosol] + H2O [cytosol] + N-desisopropyl-fluvastatin [cytosol] => ADP [cytosol] + H+ [cytosol] + Pi [cytosol] + N-desisopropyl-fluvastatin [extracellular] Closed in the default model.

53. efflux of 31-O-Desmethyl,19-Hydroxy,37, 39-Epoxy-tacrolimus into bile (MAR12573)
   ATP [cytosol] + H2O [cytosol] + 31-O-Desmethyl,19-Hydroxy,37, 39-Epoxy-tacrolimus [cytosol] => ADP [cytosol] + H+ [cytosol] + Pi [cytosol] + 31-O-Desmethyl,19-Hydroxy,37, 39-Epoxy-tacrolimus [extracellular]
   Evidence: PMID 10348790, 17965516, 12190331, 7534100 Closed in the default model.

54. exit of 31-O-Desmethyl,19-Hydroxy,37, 39-Epoxy-tacrolimus into hepatic vein (MAR12574)
   31-O-Desmethyl,19-Hydroxy,37, 39-Epoxy-tacrolimus [cytosol] => 31-O-Desmethyl,19-Hydroxy,37, 39-Epoxy-tacrolimus [extracellular]
   Evidence: PMID 10348790, 17965516, 12190331, 7534100 Closed in the default model.

55. exit of des-isopropyl-dihydro-fluvastatin-tetranor-glucuronide into hepatic vein for excretion in urine (MAR12722)
   des-isopropyl-dihydro-fluvastatin-tetranor-glucuronide [cytosol] => des-isopropyl-dihydro-fluvastatin-tetranor-glucuronide [extracellular]
   Evidence: PMID 8104114, 11368292 Closed in the default model.

56. exit of des-isopropyl-dihydro-fluvastatin-tetranor into hepatic vein for excretion in urine (MAR12723)
   des-isopropyl-dihydro-fluvastatin-tetranor [cytosol] => des-isopropyl-dihydro-fluvastatin-tetranor [extracellular]
   Evidence: PMID 8104114, 11368292 Closed in the default model.

57. efflux of glucuronide-conjugate of 3-methoxy-acetaminophen into hepatic vein (MAR12729)
   ATP [cytosol] + H2O [cytosol] + glucuronide-conjugate of 3-methoxy-acetaminophen [cytosol] => ADP [cytosol] + H+ [cytosol] + Pi [cytosol] + glucuronide-conjugate of 3-methoxy-acetaminophen [extracellular]
   Evidence: PMID 1026559, 11215692 Closed in the default model.

58. efflux of glucuronide-thiomethyl-acetaminophen conjugate into hepatic vein (MAR12733)
   ATP [cytosol] + H2O [cytosol] + glucuronide-thiomethyl-acetaminophen conjugate [cytosol] => ADP [cytosol] + H+ [cytosol] + Pi [cytosol] + glucuronide-thiomethyl-acetaminophen conjugate [extracellular]
   Evidence: PMID 1026559, 11215692 Closed in the default model.

59. uptake of ibuprofen-R into hepatocytes (MAR12742)
   urate [cytosol] + ibuprofen-R [extracellular] <=> urate [extracellular] + ibuprofen-R [cytosol]
   Evidence: PMID 9918568, 21389119, 10462545, 18309312, 12883891

60. thioesterification of ibuprofen_R in hepatocytes (MAR12737), EC 6.2.1.3
   ATP + CoA + ibuprofen-R => AMP + PPi + ibuprofen-CoA-R form  (cytosol)
   Genes: ACSL1
   Evidence: PMID 10725307, 1859831, 8381432, 18988084

61. chiral conversion of R to S form of iburpofen in hepatocytes (MAR12741), EC 5.1.99.4
   ibuprofen-CoA-R form <=> ibuprofen-CoA-S form  (cytosol)
   Genes: AMACR
   Evidence: PMID 8381432, 19949916

62. hydrolysis of ibuprofen-CoA in hepatocytes (MAR12744), EC 3.1.2.2, 3.1.2.27, 3.1.2.-
   H2O + ibuprofen-CoA-S form => CoA + H+ + ibuprofen-S  (cytosol)
   Genes: ACOT8 or ACOT2 or ACOT11 or ACOT4
   Evidence: PMID 9299485 Closed in the default model.

63. biliary excretion of ibuprofen from hepatocytes (MAR12750)
   ATP [cytosol] + H2O [cytosol] + ibuprofen-S [cytosol] => ADP [cytosol] + H+ [cytosol] + Pi [cytosol] + ibuprofen-S [extracellular]
   Evidence: PMID 20032540 Closed in the default model.

64. uptake of ibuprofen-S into hepatocytes (MAR12751)
   urate [cytosol] + ibuprofen-S [extracellular] => urate [extracellular] + ibuprofen-S [cytosol]
   Evidence: PMID 9918568, 21389119, 10462545, 18309312, 12883891 Closed in the default model.

65. IBUP_Sitr (MAR12956)
   ibuprofen-S [cytosol] => ibuprofen-S [endoplasmic reticulum] Closed in the default model.

66. glucuronidation of ibuprofen in hepatocytes (MAR12736), EC 2.4.1.17
   UDP-glucuronate + ibuprofen-S => UDP + ibuprofen acyl glucuronide  (endoplasmic reticulum)
   Genes: UGT2B7 or UGT1A9 or UGT1A3
   Evidence: PMID 21862693, 11154740, 10836148, 20926620 Closed in the default model.

67. IBUPGLUCitr (MAR12957)
   ibuprofen acyl glucuronide [endoplasmic reticulum] => ibuprofen acyl glucuronide [cytosol] Closed in the default model.

68. release of iboprofen acyl glucuronides into the portal blood (MAR12735)
   ATP [cytosol] + H2O [cytosol] + ibuprofen acyl glucuronide [cytosol] => ADP [cytosol] + H+ [cytosol] + Pi [cytosol] + ibuprofen acyl glucuronide [extracellular]
   Evidence: PMID 19889793 Closed in the default model.

69. uptake of ibuprofen acyl glucuronide into hepatocytes (MAR12734)
   ibuprofen acyl glucuronide [extracellular] => ibuprofen acyl glucuronide [cytosol] Closed in the default model.

70. oxidation of S-ibuprofen to 1-hydroxy ibuprofen (MAR12746), EC 1.14.13.-
   H+ + NADPH + O2 + ibuprofen-S => H2O + NADP+ + 1-hydroxy S-ibuprofen  (endoplasmic reticulum)
   Genes: CYP2C9
   Evidence: PMID 12296989 Closed in the default model.

71. glucuronidation of 1-hydroxy ibuprofen (MAR12333), EC 2.4.1.17
   UDP-glucuronate + 1-hydroxy S-ibuprofen => UDP + 1-hydroxy S-ibuprofen-glucuronide  (endoplasmic reticulum)
   Genes: UGT2B7 or UGT1A9 or UGT1A3
   Evidence: PMID 9515184 Closed in the default model.

72. 1HIBUPGLUitr (MAR12882)
   1-hydroxy S-ibuprofen-glucuronide [endoplasmic reticulum] => 1-hydroxy S-ibuprofen-glucuronide [cytosol] Closed in the default model.

73. release of 1-hydroxy S-ibuprofen-glucuronide into hepatic vein (MAR12332)
   1-hydroxy S-ibuprofen-glucuronide [cytosol] => 1-hydroxy S-ibuprofen-glucuronide [extracellular]
   Evidence: PMID 9515184 Closed in the default model.

74. 1HIBUP_Sitr (MAR12881)
   1-hydroxy S-ibuprofen [endoplasmic reticulum] => 1-hydroxy S-ibuprofen [cytosol] Closed in the default model.

75. release of 1-hydroxy-ibuprofen into hepatic vein (MAR12334)
   1-hydroxy S-ibuprofen [cytosol] => 1-hydroxy S-ibuprofen [extracellular]
   Evidence: PMID 9515184 Closed in the default model.

76. oxidation of S-ibuprofen to 2-hydroxy-ibuprofen in heaptocytes (MAR12747), EC 1.14.13.-, 1.14.14.1
   H+ + NADPH + O2 + ibuprofen-S => H2O + NADP+ + 2-hydroxy-S-ibuprofen  (endoplasmic reticulum)
   Genes: CYP2C9 or CYP2C8 or CYP3A4 or CYP2C19
   Evidence: PMID 9296349, 12296989, 18787056 Closed in the default model.

77. glucuronidation of S-2-hydroxy ibuprofen (MAR12355), EC 2.4.1.17
   UDP-glucuronate + 2-hydroxy-S-ibuprofen => UDP + 2-hydroxy S-ibuprofen-glucuronide  (endoplasmic reticulum)
   Genes: UGT2B7 or UGT1A9 or UGT1A3
   Evidence: PMID 9515184 Closed in the default model.

78. 2HIBUPGLUC_Sitr (MAR12888)
   2-hydroxy S-ibuprofen-glucuronide [endoplasmic reticulum] => 2-hydroxy S-ibuprofen-glucuronide [cytosol] Closed in the default model.

79. release of 2-hydroxy S-ibuprofen-glucuronide into hepatic vein (MAR12353)
   2-hydroxy S-ibuprofen-glucuronide [cytosol] => 2-hydroxy S-ibuprofen-glucuronide [extracellular]
   Evidence: PMID 9515184 Closed in the default model.

80. 2HIBUP_Sitr (MAR12887)
   2-hydroxy-S-ibuprofen [endoplasmic reticulum] => 2-hydroxy-S-ibuprofen [cytosol] Closed in the default model.

81. release of S-2-hydroxy-ibuprofen into hepatic vein (MAR12356)
   2-hydroxy-S-ibuprofen [cytosol] => 2-hydroxy-S-ibuprofen [extracellular]
   Evidence: PMID 9515184 Closed in the default model.

82. oxidation of S-ibuprofen to 3-hydroxy-ibuprofen in heaptocytes (MAR12748), EC 1.14.13.-, 1.14.14.1
   H+ + NADPH + O2 + ibuprofen-S => H2O + NADP+ + 3-hydroxy S-ibuprofen  (endoplasmic reticulum)
   Genes: CYP2C9 or CYP2C8 or CYP3A4 or CYP2C19
   Evidence: PMID 9296349, 18787056 Closed in the default model.

83. glucuronidation of S-3-hydroxy ibuprofen (MAR12367), EC 2.4.1.17
   UDP-glucuronate + 3-hydroxy S-ibuprofen => UDP + 3-hydroxy S-ibuprofen-glucuronide  (endoplasmic reticulum)
   Genes: UGT2B7 or UGT1A9 or UGT1A3
   Evidence: PMID 9515184 Closed in the default model.

84. 3HIBUPGLUC_Sitr (MAR12892)
   3-hydroxy S-ibuprofen-glucuronide [endoplasmic reticulum] => 3-hydroxy S-ibuprofen-glucuronide [cytosol] Closed in the default model.

85. release of 3-hydroxy S-ibuprofen-glucuronide into hepatic vein (MAR12365)
   3-hydroxy S-ibuprofen-glucuronide [cytosol] => 3-hydroxy S-ibuprofen-glucuronide [extracellular]
   Evidence: PMID 9515184 Closed in the default model.

86. 3HIBUP_Sitr (MAR13022)
   3-hydroxy S-ibuprofen [endoplasmic reticulum] => 3-hydroxy S-ibuprofen [cytosol] Closed in the default model.

87. release of S-3-hydroxy-ibuprofen into hepatic vein (MAR12368)
   3-hydroxy S-ibuprofen [cytosol] => 3-hydroxy S-ibuprofen [extracellular]
   Evidence: PMID 9515184 Closed in the default model.

88. oxidation of S-3-hydroxy ibuprofen to S-carboxy ibuprofen (MAR12749), EC 1.14.13.-
   O2 + 3-hydroxy S-ibuprofen => H+ + H2O + S-carboxy ibuprofen  (cytosol)
   Genes: CYP2C9
   Evidence: PMID 9515184, 12296989, 9296349 Closed in the default model.

89. release of S-carboxy ibuprofen into hepatic vein (MAR12529)
   S-carboxy ibuprofen [cytosol] => S-carboxy ibuprofen [extracellular]
   Evidence: PMID 9515184 Closed in the default model.

90. CARIBUP_Sitr (MAR12936)
   S-carboxy ibuprofen [cytosol] => S-carboxy ibuprofen [endoplasmic reticulum] Closed in the default model.

91. glucuronidation of S-carboxy ibuprofen (MAR12528), EC 2.4.1.17
   UDP-glucuronate + S-carboxy ibuprofen => UDP + S-carboxy ibuprofen glucuronide  (endoplasmic reticulum)
   Genes: UGT2B7 or UGT1A9 or UGT1A3
   Evidence: PMID 9515184 Closed in the default model.

92. passive diffusion of ibuprofen_S (MAR12752)
   ibuprofen-S [extracellular] => ibuprofen-S [cytosol]
   Evidence: PMID 20726987 Closed in the default model.

93. taurine conjugation of S-ibuprofen (MAR12745)
   taurine + ibuprofen-CoA-S form => CoA + H+ + taurine conjugate of S-ibuprofen  (cytosol)

94. release of taurine conjugate of S-ibuprofen into hepatic vein (MAR12853)
   taurine conjugate of S-ibuprofen [cytosol] <=> taurine conjugate of S-ibuprofen [extracellular]
   Evidence: PMID 9515184

95. passive diffusion of ibuprofen_R (MAR12743)
   ibuprofen-R [extracellular] <=> ibuprofen-R [cytosol]
   Evidence: PMID 20726987

96. IBUP_Ritr (MAR12955)
   ibuprofen-R [cytosol] => ibuprofen-R [endoplasmic reticulum] Closed in the default model.

97. oxidation of R-ibuprofen to 2-hydroxy-ibuprofen in heaptocytes (MAR12738), EC 1.14.13.-, 1.14.14.1
   H+ + NADPH + O2 + ibuprofen-R => H2O + NADP+ + 2-hydroxy-R-ibuprofen  (endoplasmic reticulum)
   Genes: CYP2C9 or CYP2C8 or CYP3A4 or CYP2C19
   Evidence: PMID 9296349, 18787056 Closed in the default model.

98. 2HIBUP_Ritr (MAR12886)
   2-hydroxy-R-ibuprofen [endoplasmic reticulum] => 2-hydroxy-R-ibuprofen [cytosol] Closed in the default model.

99. release of R-2-hydroxy-ibuprofen into hepatic vein (MAR12354)
   2-hydroxy-R-ibuprofen [cytosol] => 2-hydroxy-R-ibuprofen [extracellular]
   Evidence: PMID 9515184 Closed in the default model.

100. oxidation of R-ibuprofen to 3-hydroxy-ibuprofen in heaptocytes (MAR12739), EC 1.14.13.-, 1.14.14.1
   H+ + NADPH + O2 + ibuprofen-R => H2O + NADP+ + 3-hydroxy R-ibuprofen  (endoplasmic reticulum)
   Genes: CYP2C9 or CYP2C8 or CYP3A4 or CYP2C19
   Evidence: PMID 9296349, 18787056 Closed in the default model.

101. 3HIBUP_Ritr (MAR12891)
   3-hydroxy R-ibuprofen [endoplasmic reticulum] => 3-hydroxy R-ibuprofen [cytosol] Closed in the default model.

102. release of R-3-hydroxy-ibuprofen into hepatic vein (MAR12366)
   3-hydroxy R-ibuprofen [cytosol] => 3-hydroxy R-ibuprofen [extracellular]
   Evidence: PMID 9515184 Closed in the default model.

103. oxidation of R-3-hydroxy ibuprofen to R-carboxy ibuprofen (MAR12740), EC 1.14.13.-
   O2 + 3-hydroxy R-ibuprofen => H+ + H2O + R-carboxy ibuprofen  (cytosol)
   Genes: CYP2C9
   Evidence: PMID 9515184, 12296989, 9296349 Closed in the default model.

104. release of R-carboxy ibuprofen into hepatic vein (MAR12527)
   R-carboxy ibuprofen [cytosol] => R-carboxy ibuprofen [extracellular]
   Evidence: PMID 9515184 Closed in the default model.

105. uptake of Losartan-E3174 into hepatocytes via diffusion (MAR12755)
   Losartan-E3174/ losartan-M6 [extracellular] => Losartan-E3174/ losartan-M6 [cytosol]
   Evidence: PMID 16029066 Closed in the default model.

106. efflux of Losartan-N1-glucuronide into hepatic vein (MAR12759)
   Losartan-N1-glucuronide [cytosol] => Losartan-N1-glucuronide [extracellular]
   Evidence: PMID 9918907, 16029066, 9518174, 1352222 Closed in the default model.

107. efflux of Losartan-M1 into hepatic vein (MAR12762)
   Losartan-M1 [cytosol] => Losartan-M1 [extracellular]
   Evidence: PMID 9918907, 16029066, 9518174, 1352222 Closed in the default model.

108. efflux of Losartan-M2 into hepatic vein (MAR12764)
   Losartan-M2 [cytosol] => Losartan-M2 [extracellular]
   Evidence: PMID 9918907, 16029066, 9518174, 1352222 Closed in the default model.

109. efflux of Losartan-M4 (glucuronide derivative) into hepatic vein (MAR12766)
   Losartan-M4 (glucuronide derivative) [cytosol] => Losartan-M4 (glucuronide derivative) [extracellular]
   Evidence: PMID 9918907, 16029066, 9518174, 1352222 Closed in the default model.

110. efflux of Losartan-M5 into hepatic vein (MAR12768)
   Losartan-M5 [cytosol] => Losartan-M5 [extracellular]
   Evidence: PMID 9918907, 16029066, 9518174, 1352222 Closed in the default model.

111. uptake of Losartan-N2-glucuronide / Losartan-M7 into hepatocytes via diffusion (MAR12769)
   Losartan-N2-glucuronide / Losartan-M7 [extracellular] => Losartan-N2-glucuronide / Losartan-M7 [cytosol]
   Evidence: PMID 16029066 Closed in the default model.

112. efflux of N-desmethyl-rosuvastatin into bile (MAR12793)
   ATP [cytosol] + H2O [cytosol] + N-desmethyl-rosuvastatin [cytosol] => ADP [cytosol] + H+ [cytosol] + Pi [cytosol] + N-desmethyl-rosuvastatin [extracellular]
   Genes: ABCG2 Closed in the default model.

113. oxidation of nifepine to nitropyridine metabolite in hepatocytes (MAR12801)
   NADP+ + nifedipine => H+ + NADPH + Nitropyridine metabolite of nifedipine  (cytosol)
   Evidence: PMID 3203042, 12814972, 3609112 Closed in the default model.

114. exit of nitropyridine metabolite of nifedipine into portal vein (MAR12799)
   Nitropyridine metabolite of nifedipine [cytosol] => Nitropyridine metabolite of nifedipine [extracellular]
   Evidence: PMID 3203042 Closed in the default model.

115. NFDNPYitr (MAR12971)
   Nitropyridine metabolite of nifedipine [cytosol] => Nitropyridine metabolite of nifedipine [endoplasmic reticulum] Closed in the default model.

116. demethylation of nitropyridine metabolite of nifedipine in hepatocytes (MAR12796)
   SAH + Nitropyridine metabolite of nifedipine => SAM + acid metabolite of nifedipine  (endoplasmic reticulum)
   Evidence: PMID 3203042, 12814972, 3609112 Closed in the default model.

117. oxidation of acid metabolite of nifedipine in hepatocytes (MAR12794), EC 1.14.13.-, 1.14.14.1
   H+ + NADPH + O2 + acid metabolite of nifedipine => H2O + NADP+ + hydroxy metabolite of nifedipine  (endoplasmic reticulum)
   Genes: CYP3A5 or CYP3A4
   Evidence: PMID 3203042, 12814972, 3609112 Closed in the default model.

118. NFDOHitr (MAR12972)
   hydroxy metabolite of nifedipine [endoplasmic reticulum] => hydroxy metabolite of nifedipine [cytosol] Closed in the default model.

119. lactonization of hydroxy metabolite of nifedipine in hepatocytes (MAR12797)
   H+ + hydroxy metabolite of nifedipine => H2O + lactone form of nifedipine  (cytosol)
   Evidence: PMID 3203042, 12814972, 3609112 Closed in the default model.

120. exit of lactone form of nifedipine into portal vein (MAR12798)
   lactone form of nifedipine [cytosol] => lactone form of nifedipine [extracellular]
   Evidence: PMID 3203042 Closed in the default model.

121. exit of hydroxy metabolite of nifedipine into portal vein (MAR12800)
   hydroxy metabolite of nifedipine [cytosol] => hydroxy metabolite of nifedipine [extracellular]
   Evidence: PMID 3203042 Closed in the default model.

122. NFDACitr (MAR12999)
   acid metabolite of nifedipine [endoplasmic reticulum] => acid metabolite of nifedipine [cytosol] Closed in the default model.

123. exit of acid metabolite of nifedipine into portal vein (MAR12795)
   acid metabolite of nifedipine [cytosol] => acid metabolite of nifedipine [extracellular]
   Evidence: PMID 3203042 Closed in the default model.

124. efflux of pitavastatin-M3 into bile (MAR12816)
   ATP [cytosol] + H2O [cytosol] + pitavastatin-M3 [cytosol] => ADP [cytosol] + H+ [cytosol] + Pi [cytosol] + pitavastatin-M3 [extracellular]
   Genes: ABCG2 Closed in the default model.

125. efflux of rosuvastatin-5S-lactone into bile (MAR12831)
   ATP [cytosol] + H2O [cytosol] + rosuvastatin-5S-lactone [cytosol] => ADP [cytosol] + H+ [cytosol] + Pi [cytosol] + rosuvastatin-5S-lactone [extracellular]
   Genes: ABCG2 Closed in the default model.

126. conversion of lactone to open acid form of rosuvastatin (MAR12832), EC 3.1.1.81
   2 H2O + rosuvastatin-5S-lactone => 2 H+ + rosuvastatin  (cytosol)
   Genes: PON3
   Evidence: PMID 14693307, 11256847, 22108655, 11950779, 15801541 Closed in the default model.

127. efflux of rosuvastatin by BCRP from the enterocytes into lumen (MAR12828)
   ATP [cytosol] + H2O [cytosol] + rosuvastatin [cytosol] => ADP [cytosol] + H+ [cytosol] + Pi [cytosol] + rosuvastatin [extracellular]
   Genes: ABCG2 Closed in the default model.

128. uptake of rosuvastatin by enterocytes (MAR12835)
   HCO3- [cytosol] + rosuvastatin [extracellular] => HCO3- [extracellular] + rosuvastatin [cytosol]
   Genes: SLCO1A2 or SLCO2B1 Closed in the default model.

129. uptake of pravastatin by enterocytes (MAR12826)
   HCO3- [cytosol] + pravastatin [extracellular] <=> HCO3- [extracellular] + pravastatin [cytosol]
   Genes: SLCO2B1
   Evidence: PMID 12724351

130. isomerization of pravastatin to 3-alpha-iso-pravastatin in hepatocytes (MAR12382)
   pravastatin => 3-alpha-iso-pravastatin  (cytosol)
   Evidence: PMID 9929499, 1680649, 11192473, 9804052 Closed in the default model.

131. efflux of 3-alpha-iso-pravastatin into bile (MAR12383)
   ATP [cytosol] + H2O [cytosol] + 3-alpha-iso-pravastatin [cytosol] => ADP [cytosol] + H+ [cytosol] + Pi [cytosol] + 3-alpha-iso-pravastatin [extracellular]
   Genes: ABCC2 or ABCB11 or ABCG2
   Evidence: PMID 16714062, 17177112 Closed in the default model.

132. uptake of 3-alpha-iso-pravastatin by hepatocytes (MAR12385)
   HCO3- [cytosol] + 3-alpha-iso-pravastatin [extracellular] => HCO3- [extracellular] + 3-alpha-iso-pravastatin [cytosol]
   Genes: SLCO1B1 or SLCO2B1
   Evidence: PMID 17177112 Closed in the default model.

133. 3-alpha-iso-pravastatin exit into portal blood (MAR12384)
   3-alpha-iso-pravastatin [cytosol] => 3-alpha-iso-pravastatin [extracellular]
   Evidence: PMID 11192473 Closed in the default model.

134. isomerization of pravastatin to 6-epi-pravastatin in hepatocytes (MAR12430)
   pravastatin => 6-epipravastatin  (cytosol)
   Evidence: PMID 9929499, 1680649, 11192473, 9804052 Closed in the default model.

135. efflux of 6-epipravastatin into bile (MAR12428)
   ATP [cytosol] + H2O [cytosol] + 6-epipravastatin [cytosol] => ADP [cytosol] + H+ [cytosol] + Pi [cytosol] + 6-epipravastatin [extracellular]
   Genes: ABCC2 or ABCB11 or ABCG2
   Evidence: PMID 16714062, 17177112 Closed in the default model.

136. uptake of 6-epi-pravastatin by hepatocytes (MAR12431)
   HCO3- [cytosol] + 6-epipravastatin [extracellular] => HCO3- [extracellular] + 6-epipravastatin [cytosol]
   Genes: SLCO1B1 or SLCO2B1
   Evidence: PMID 17177112 Closed in the default model.

137. 6-epi-pravastatin exit into portal blood (MAR12429)
   6-epipravastatin [cytosol] => 6-epipravastatin [extracellular]
   Evidence: PMID 11192473 Closed in the default model.

138. pravastatin efflux into lumen for excretion into feces (MAR12821)
   ATP [cytosol] + H2O [cytosol] + pravastatin [cytosol] => ADP [cytosol] + H+ [cytosol] + Pi [cytosol] + pravastatin [extracellular]
   Genes: ABCC2 or ABCG2
   Evidence: PMID 17177112 Closed in the default model.

139. uptake of pravastatin by enterocytes via proton coupled mechanism (MAR12825)
   H+ [extracellular] + pravastatin [extracellular] => H+ [cytosol] + pravastatin [cytosol]
   Evidence: PMID 11192473, 1680649, 11192473 Closed in the default model.

140. pravastatin exit into portal blood (MAR12827)
   pravastatin [cytosol] => pravastatin [extracellular]
   Evidence: PMID 11192473 Closed in the default model.

141. PVSitr (MAR12979)
   pravastatin [cytosol] <=> pravastatin [endoplasmic reticulum]

142. conversion of pravastatin to 3-alpha-5-beta-dihydroxy pravastatin in entercoytes (MAR12360), EC 1.14.13.-
   H+ + 2 NADPH + 2 O2 + pravastatin => 2 H2O + 2 NADP+ + 3'-alpha,5'beta-dihydroxy-pravastatin / 3'-alpha5'beta6'beta-trihydroxy pravastatin  (endoplasmic reticulum)
   Genes: CYP3A4
   Evidence: PMID 9929499, 1680649, 9804052, 11192473 Closed in the default model.

143. 35DHPVSitr (MAR12889)
   3'-alpha,5'beta-dihydroxy-pravastatin / 3'-alpha5'beta6'beta-trihydroxy pravastatin [endoplasmic reticulum] => 3'-alpha,5'beta-dihydroxy-pravastatin / 3'-alpha5'beta6'beta-trihydroxy pravastatin [cytosol] Closed in the default model.

144. 3-alpha-5-beta-dihydroxy pravastatin exit into portal blood (MAR12361)
   3'-alpha,5'beta-dihydroxy-pravastatin / 3'-alpha5'beta6'beta-trihydroxy pravastatin [cytosol] => 3'-alpha,5'beta-dihydroxy-pravastatin / 3'-alpha5'beta6'beta-trihydroxy pravastatin [extracellular]
   Evidence: PMID 11192473 Closed in the default model.